Pathway: Biosynthesis of amino acids - Staphylococcus aureus subsp. aureus Newman
KEGG pathway sae01230
Organism: Staphylococcus aureus subsp. aureus Newman (Prokaryotes > Bacteria > Bacilli > Staphylococcus)
Genes are placed on KEGG's reference pathway by orthology. The organism may not use every step.
Class: Pathway map

Methionine biosynthesis, aspartate => homoserine => methionine (module M00017, complete in this genome)
1. L-Aspartate => 4-Phospho-L-aspartate. ATP + L-Aspartate <=> ADP + 4-Phospho-L-aspartate (R00480, EC 2.7.2.4). Catalysed by aspartate kinase: thrA (NWMN_1239), lysC (NWMN_1304).
2. 4-Phospho-L-aspartate => L-Aspartate 4-semialdehyde. L-Aspartate 4-semialdehyde + Orthophosphate + NADP+ <=> 4-Phospho-L-aspartate + NADPH + H+ (R02291, EC 1.2.1.11). Catalysed by aspartate-semialdehyde dehydrogenase: asd (NWMN_1305).
3. L-Aspartate 4-semialdehyde => L-Homoserine. L-Homoserine + NAD+ <=> L-Aspartate 4-semialdehyde + NADH + H+ (R01773, EC 1.1.1.3). Catalysed by homoserine dehydrogenase: metL (NWMN_1240). Alternatively: L-Homoserine + NADP+ <=> L-Aspartate 4-semialdehyde + NADPH + H+ (R01775, EC 1.1.1.3). Catalysed by homoserine dehydrogenase: metL.
4. L-Homoserine => O-Succinyl-L-homoserine. Succinyl-CoA + L-Homoserine <=> CoA + O-Succinyl-L-homoserine (R01777, EC 2.3.1.46). Catalysed by homoserine O-acetyltransferase/O-succinyltransferase: NWMN_0011.
5. O-Succinyl-L-homoserine => L-Cystathionine. O-Succinyl-L-homoserine + L-Cysteine <=> L-Cystathionine + Succinate (R03260, EC 2.5.1.48). Catalysed by cystathionine gamma-synthase: NWMN_0351.
6. From the product of step 3: L-Homoserine => O-Phospho-L-homoserine. ATP + L-Homoserine <=> ADP + O-Phospho-L-homoserine (R01771, EC 2.7.1.39). Catalysed by homoserine kinase: thrB (NWMN_1242).
7. O-Phospho-L-homoserine => L-Cystathionine. Reaction R13363. No gene is listed for this step.
8. L-Cystathionine => L-Homocysteine. L-Cystathionine + H2O <=> L-Homocysteine + Ammonia + Pyruvate (R01286, EC 4.4.1.13). Catalysed by cysteine-S-conjugate beta-lyase: NWMN_0350.
9. L-Homocysteine => L-Methionine. 5-Methyltetrahydrofolate + L-Homocysteine <=> Tetrahydrofolate + L-Methionine (R00946, EC 2.1.1.13). Catalysed by methionine synthase / methylenetetrahydrofolate reductase (NADH): metH (NWMN_0349). Alternatively: 5-Methyltetrahydropteroyltri-L-glutamate + L-Homocysteine <=> Tetrahydropteroyltri-L-glutamate + L-Methionine (R04405, EC 2.1.1.14). Catalysed by 5-methyltetrahydropteroyltriglutamate--homocysteine methyltransferase: metE (NWMN_0348).

Shikimate pathway, phosphoenolpyruvate + erythrose-4P => chorismate (module M00022, complete in this genome)
1. Phosphoenolpyruvate + D-Erythrose 4-phosphate => 2-Dehydro-3-deoxy-D-arabino-heptonate 7-phosphate. Phosphoenolpyruvate + D-Erythrose 4-phosphate + H2O <=> 2-Dehydro-3-deoxy-D-arabino-heptonate 7-phosphate + Orthophosphate (R01826, EC 2.5.1.54). Catalysed by 3-deoxy-7-phosphoheptulonate synthase / chorismate mutase: NWMN_1630.
2. 2-Dehydro-3-deoxy-D-arabino-heptonate 7-phosphate => 3-Dehydroquinate. 2-Dehydro-3-deoxy-D-arabino-heptonate 7-phosphate <=> 3-Dehydroquinate + Orthophosphate (R03083, EC 4.2.3.4). Catalysed by 3-dehydroquinate synthase: aroB (NWMN_1376).
3. 3-Dehydroquinate => 3-Dehydroshikimate. 3-Dehydroquinate <=> 3-Dehydroshikimate + H2O (R03084, EC 4.2.1.10). Catalysed by 3-dehydroquinate dehydratase I: NWMN_0772.
4. 3-Dehydroshikimate => Shikimate. Shikimate + NADP+ <=> 3-Dehydroshikimate + NADPH + H+ (R02413, EC 1.1.1.25). Catalysed by shikimate dehydrogenase: aroE (NWMN_1498).
5. Shikimate => Shikimate 3-phosphate. ATP + Shikimate <=> ADP + Shikimate 3-phosphate (R02412, EC 2.7.1.71). Catalysed by shikimate kinase: NWMN_1442.
6. Shikimate 3-phosphate => 5-O-(1-Carboxyvinyl)-3-phosphoshikimate. Phosphoenolpyruvate + Shikimate 3-phosphate <=> Orthophosphate + 5-O-(1-Carboxyvinyl)-3-phosphoshikimate (R03460, EC 2.5.1.19). Catalysed by 3-phosphoshikimate 1-carboxyvinyltransferase: aroA (NWMN_1375).
7. 5-O-(1-Carboxyvinyl)-3-phosphoshikimate => Chorismate. 5-O-(1-Carboxyvinyl)-3-phosphoshikimate <=> Chorismate + Orthophosphate (R01714, EC 4.2.3.5). Catalysed by chorismate synthase: aroC (NWMN_1377).

Glycolysis, core module involving three-carbon compounds (module M00002, complete in this genome)
1. Glycerone phosphate <=> D-Glyceraldehyde 3-phosphate. D-Glyceraldehyde 3-phosphate <=> Glycerone phosphate (R01015, EC 5.3.1.1). Catalysed by triosephosphate isomerase (TIM): tpi (NWMN_0743).
2. D-Glyceraldehyde 3-phosphate <=> 3-Phospho-D-glyceroyl phosphate. D-Glyceraldehyde 3-phosphate + Orthophosphate + NAD+ <=> 3-Phospho-D-glyceroyl phosphate + NADH + H+ (R01061, EC 1.2.1.12, 1.2.1.59). Catalysed by glyceraldehyde 3-phosphate dehydrogenase (phosphorylating): gapA (NWMN_0741); glyceraldehyde-3-phosphate dehydrogenase (NAD(P)+) (phosphorylating): gapB (NWMN_1580). Alternatively: D-Glyceraldehyde 3-phosphate + Orthophosphate + NADP+ <=> 3-Phospho-D-glyceroyl phosphate + NADPH + H+ (R01063, EC 1.2.1.59). Catalysed by glyceraldehyde-3-phosphate dehydrogenase (NAD(P)+) (phosphorylating): gapB.
3. 3-Phospho-D-glyceroyl phosphate <=> 3-Phospho-D-glycerate. ATP + 3-Phospho-D-glycerate <=> ADP + 3-Phospho-D-glyceroyl phosphate (R01512, EC 2.7.2.3). Catalysed by phosphoglycerate kinase: pgk (NWMN_0742).
4. 3-Phospho-D-glycerate <=> 2-Phospho-D-glycerate. 2-Phospho-D-glycerate <=> 3-Phospho-D-glycerate (R01518, EC 5.4.2.11, 5.4.2.12). Catalysed by 2,3-bisphosphoglycerate-dependent phosphoglycerate mutase: NWMN_0367, gpmA (NWMN_2315); 2,3-bisphosphoglycerate-independent phosphoglycerate mutase: pgm (NWMN_0744).
5. 2-Phospho-D-glycerate <=> Phosphoenolpyruvate. 2-Phospho-D-glycerate <=> Phosphoenolpyruvate + H2O (R00658, EC 4.2.1.11). Catalysed by enolase 1/2/3: eno (NWMN_0745).
6. Phosphoenolpyruvate => Pyruvate. ATP + Pyruvate <=> ADP + Phosphoenolpyruvate (R00200, EC 2.7.1.40). Catalysed by pyruvate kinase: pykA (NWMN_1592).

Tryptophan biosynthesis, chorismate => tryptophan (module M00023, complete in this genome)
1. Chorismate => Anthranilate. Chorismate + Ammonia <=> Anthranilate + Pyruvate + H2O (R00985, EC 4.1.3.27). Catalysed by anthranilate synthase component I: trpE (NWMN_1279); anthranilate synthase component II: trpG (NWMN_1280). Alternatively: Chorismate + L-Glutamine <=> Anthranilate + Pyruvate + L-Glutamate (R00986, EC 4.1.3.27). Catalysed by anthranilate synthase component I: trpE; anthranilate synthase component II: trpG.
2. Anthranilate => N-(5-Phospho-D-ribosyl)anthranilate. N-(5-Phospho-D-ribosyl)anthranilate + Diphosphate <=> Anthranilate + 5-Phospho-alpha-D-ribose 1-diphosphate (R01073, EC 2.4.2.18). Catalysed by anthranilate phosphoribosyltransferase: trpD (NWMN_1281).
3. N-(5-Phospho-D-ribosyl)anthranilate <=> 1-(2-Carboxyphenylamino)-1-deoxy-D-ribulose 5-phosphate (R03509, EC 5.3.1.24). Catalysed by phosphoribosylanthranilate isomerase: trpF (NWMN_1283).
4. 1-(2-Carboxyphenylamino)-1-deoxy-D-ribulose 5-phosphate => Indoleglycerol phosphate. 1-(2-Carboxyphenylamino)-1-deoxy-D-ribulose 5-phosphate <=> Indoleglycerol phosphate + CO2 + H2O (R03508, EC 4.1.1.48). Catalysed by indole-3-glycerol phosphate synthase: trpC (NWMN_1282).
5. Indoleglycerol phosphate => L-Tryptophan. L-Serine + Indoleglycerol phosphate <=> L-Tryptophan + D-Glyceraldehyde 3-phosphate + H2O (R02722, EC 4.2.1.20). Catalysed by tryptophan synthase alpha chain: trpA (NWMN_1285); tryptophan synthase beta chain: trpB (NWMN_1284).

Pentose phosphate pathway, non-oxidative phase, fructose-6P => ribose-5P (module M00007, complete in this genome)
1. D-Fructose 6-phosphate + D-Glyceraldehyde 3-phosphate <=> D-Erythrose 4-phosphate + D-Xylulose 5-phosphate (R01067, EC 2.2.1.1). Catalysed by transketolase: tkt (NWMN_1254).
2. D-Erythrose 4-phosphate + D-Fructose 6-phosphate <=> Sedoheptulose 7-phosphate + D-Glyceraldehyde 3-phosphate. Sedoheptulose 7-phosphate + D-Glyceraldehyde 3-phosphate <=> D-Erythrose 4-phosphate + D-Fructose 6-phosphate (R08575, EC 2.2.1.2). Catalysed by transaldolase: NWMN_1672.
3. Sedoheptulose 7-phosphate + D-Glyceraldehyde 3-phosphate <=> D-Ribose 5-phosphate + D-Xylulose 5-phosphate (R01641, EC 2.2.1.1). Catalysed by transketolase: tkt.
4. D-Xylulose 5-phosphate <=> D-Ribulose 5-phosphate. D-Ribulose 5-phosphate <=> D-Xylulose 5-phosphate (R01529, EC 5.1.3.1). Catalysed by ribulose-phosphate 3-epimerase: rpe (NWMN_1132).
5. D-Ribulose 5-phosphate <=> D-Ribose 5-phosphate. D-Ribose 5-phosphate <=> D-Ribulose 5-phosphate (R01056, EC 5.3.1.6). Catalysed by ribose 5-phosphate isomerase A: rpi (NWMN_2237).

Formaldehyde assimilation, ribulose monophosphate pathway (module M00345, complete in this genome)
1. D-Ribulose 5-phosphate + Formaldehyde <=> D-arabino-Hex-3-ulose 6-phosphate (R05338, EC 4.1.2.43). Catalysed by 3-hexulose-6-phosphate synthase: NWMN_0533.
2. D-arabino-Hex-3-ulose 6-phosphate <=> D-Fructose 6-phosphate (R05339, EC 5.3.1.27). Catalysed by 6-phospho-3-hexuloisomerase: NWMN_0534.
3. D-Fructose 6-phosphate <=> D-Fructose 1,6-bisphosphate. ATP + D-Fructose 6-phosphate <=> ADP + D-Fructose 1,6-bisphosphate (R00756, EC 2.7.1.11). Catalysed by 6-phosphofructokinase 1: pfk (NWMN_1593).
4. D-Fructose 1,6-bisphosphate <=> D-Glyceraldehyde 3-phosphate. D-Fructose 1,6-bisphosphate <=> Glycerone phosphate + D-Glyceraldehyde 3-phosphate (R01068, EC 4.1.2.13). Catalysed by fructose-bisphosphate aldolase, class I: NWMN_2503; fructose-bisphosphate aldolase, class II: fbaA (NWMN_2029).

Citrate cycle, first carbon oxidation, oxaloacetate => 2-oxoglutarate (module M00010, complete in this genome)
1. Oxaloacetate + Acetyl-CoA => Citrate. Citrate + CoA <=> Acetyl-CoA + H2O + Oxaloacetate (R00351, EC 2.3.3.5). Catalysed by 2-methylcitrate synthase: citZ (NWMN_1588).
2. Citrate => Isocitrate. Citrate <=> cis-Aconitate + H2O (R01325, EC 4.2.1.3). Catalysed by aconitate hydratase A / 2-methylisocitrate dehydratase: NWMN_1263. Then: Isocitrate <=> cis-Aconitate + H2O (R01900, EC 4.2.1.3). Catalysed by aconitate hydratase A / 2-methylisocitrate dehydratase: NWMN_1263. Alternatively: Citrate <=> Isocitrate (R01324, EC 4.2.1.3). Catalysed by aconitate hydratase A / 2-methylisocitrate dehydratase: NWMN_1263.
3. Isocitrate => 2-Oxoglutarate. Isocitrate + NADP+ <=> Oxalosuccinate + NADPH + H+ (R01899, EC 1.1.1.42). Catalysed by isocitrate dehydrogenase: citC (NWMN_1587). Then: Oxalosuccinate <=> 2-Oxoglutarate + CO2 (R00268, EC 1.1.1.42). Catalysed by isocitrate dehydrogenase: citC. Alternatively: Isocitrate + NADP+ <=> 2-Oxoglutarate + CO2 + NADPH + H+ (R00267, EC 1.1.1.42). Catalysed by isocitrate dehydrogenase: citC.

Arginine biosynthesis, ornithine => arginine (module M00844, complete in this genome)
1. Carbamoyl phosphate + L-Ornithine => L-Citrulline. Carbamoyl phosphate + L-Ornithine <=> Orthophosphate + L-Citrulline (R01398, EC 2.1.3.3). Catalysed by ornithine carbamoyltransferase: argF (NWMN_1078), arcB (NWMN_2533).
2. L-Citrulline + L-Aspartate => N-(L-Arginino)succinate. ATP + L-Citrulline + L-Aspartate <=> AMP + Diphosphate + N-(L-Arginino)succinate (R01954, EC 6.3.4.5). Catalysed by argininosuccinate synthase: argG (NWMN_0832).
3. N-(L-Arginino)succinate => L-Arginine + Fumarate. N-(L-Arginino)succinate <=> Fumarate + L-Arginine (R01086, EC 4.3.2.1). Catalysed by argininosuccinate lyase: argH (NWMN_0831).

Cysteine biosynthesis, serine => cysteine (module M00021, complete in this genome)
1. L-Serine => O-Acetyl-L-serine. L-Serine + Acetyl-CoA <=> O-Acetyl-L-serine + CoA (R00586, EC 2.3.1.30). Catalysed by serine O-acetyltransferase: cysE (NWMN_0491).
2. O-Acetyl-L-serine + Hydrogen sulfide => L-Cysteine. O-Acetyl-L-serine + Hydrogen sulfide <=> L-Cysteine + Acetate (R00897, EC 2.5.1.47). Catalysed by cysteine synthase: NWMN_0475.

Valine/isoleucine biosynthesis, pyruvate => valine / 2-oxobutanoate => isoleucine (module M00019, partly present)
1. Pyruvate => (S)-2-Acetolactate. (S)-2-Acetolactate + CO2 <=> 2 Pyruvate (R00226, EC 2.2.1.6). Catalysed by acetolactate synthase I/II/III large subunit: ilvB (NWMN_1961), alsS (NWMN_2111).
2. (S)-2-Acetolactate <=> 3-Hydroxy-3-methyl-2-oxobutanoic acid (R05071, EC 1.1.1.86). Catalysed by ketol-acid reductoisomerase: ilvC (NWMN_1962).
3. 3-Hydroxy-3-methyl-2-oxobutanoic acid => (R)-2,3-Dihydroxy-3-methylbutanoate. (R)-2,3-Dihydroxy-3-methylbutanoate + NADP+ <=> 3-Hydroxy-3-methyl-2-oxobutanoic acid + NADPH + H+ (R04440, EC 1.1.1.86). Catalysed by ketol-acid reductoisomerase: ilvC.
- Alternative to steps 2-3: (S)-2-Acetolactate => (R)-2,3-Dihydroxy-3-methylbutanoate. (R)-2,3-Dihydroxy-3-methylbutanoate + NADP+ <=> (S)-2-Acetolactate + NADPH + H+ (R04439, EC 1.1.1.86). Catalysed by ketol-acid reductoisomerase: ilvC.
4. (R)-2,3-Dihydroxy-3-methylbutanoate => 3-Methyl-2-oxobutanoic acid. (R)-2,3-Dihydroxy-3-methylbutanoate <=> 3-Methyl-2-oxobutanoic acid + H2O (R04441, EC 4.2.1.9). Catalysed by dihydroxy-acid dehydratase: ilvD (NWMN_1960).
5. 3-Methyl-2-oxobutanoic acid <=> L-Valine. L-Valine + 2-Oxoglutarate <=> 3-Methyl-2-oxobutanoic acid + L-Glutamate (R01214, EC 2.6.1.42). Catalysed by branched-chain amino acid aminotransferase: ilvE (NWMN_0516).
6. New starting compound: 2-Oxobutanoate => (S)-2-Aceto-2-hydroxybutanoate. Pyruvate + 2-Oxobutanoate <=> (S)-2-Aceto-2-hydroxybutanoate + CO2 (R08648, EC 2.2.1.6). Catalysed by acetolactate synthase I/II/III large subunit: ilvB, alsS.
7. (S)-2-Aceto-2-hydroxybutanoate <=> (R)-3-Hydroxy-3-methyl-2-oxopentanoate (R05069, EC 1.1.1.86). Catalysed by ketol-acid reductoisomerase: ilvC.
8. (R)-3-Hydroxy-3-methyl-2-oxopentanoate => (R)-2,3-Dihydroxy-3-methylpentanoate. (R)-2,3-Dihydroxy-3-methylpentanoate + NADP+ <=> (R)-3-Hydroxy-3-methyl-2-oxopentanoate + NADPH + H+ (R05068, EC 1.1.1.86). Catalysed by ketol-acid reductoisomerase: ilvC.
9. (R)-2,3-Dihydroxy-3-methylpentanoate => (S)-3-Methyl-2-oxopentanoic acid. (R)-2,3-Dihydroxy-3-methylpentanoate <=> (S)-3-Methyl-2-oxopentanoic acid + H2O (R05070, EC 4.2.1.9). Catalysed by dihydroxy-acid dehydratase: ilvD.
10. (S)-3-Methyl-2-oxopentanoic acid <=> L-Isoleucine. L-Isoleucine + 2-Oxoglutarate <=> (S)-3-Methyl-2-oxopentanoic acid + L-Glutamate (R02199, EC 2.6.1.42). Catalysed by branched-chain amino acid aminotransferase: ilvE.

Lysine biosynthesis, acetyl-DAP pathway, aspartate => lysine (module M00525, partly present)
1. L-Aspartate => 4-Phospho-L-aspartate. Reaction R00480 (thrA, lysC), as in step 1 of module M00017.
2. 4-Phospho-L-aspartate => L-Aspartate 4-semialdehyde. Reaction R02291 (asd), as in step 2 of module M00017.
3. L-Aspartate 4-semialdehyde => (2S,4S)-4-Hydroxy-2,3,4,5-tetrahydrodipicolinate. L-Aspartate 4-semialdehyde + Pyruvate <=> (2S,4S)-4-Hydroxy-2,3,4,5-tetrahydrodipicolinate + H2O (R10147, EC 4.3.3.7). Catalysed by 4-hydroxy-tetrahydrodipicolinate synthase: dapA (NWMN_1306).
4. (2S,4S)-4-Hydroxy-2,3,4,5-tetrahydrodipicolinate => 2,3,4,5-Tetrahydrodipicolinate. 2,3,4,5-Tetrahydrodipicolinate + NAD+ + H2O <=> (2S,4S)-4-Hydroxy-2,3,4,5-tetrahydrodipicolinate + NADH + H+ (R04198, EC 1.17.1.8). Catalysed by 4-hydroxy-tetrahydrodipicolinate reductase: dapB (NWMN_1307). Alternatively: 2,3,4,5-Tetrahydrodipicolinate + NADP+ + H2O <=> (2S,4S)-4-Hydroxy-2,3,4,5-tetrahydrodipicolinate + NADPH + H+ (R04199, EC 1.17.1.8). Catalysed by 4-hydroxy-tetrahydrodipicolinate reductase: dapB.
5. 2,3,4,5-Tetrahydrodipicolinate => N-Acetyl-L-2-amino-6-oxopimelate. 2,3,4,5-Tetrahydrodipicolinate + Acetyl-CoA + H2O <=> N-Acetyl-L-2-amino-6-oxopimelate + CoA (R04364, EC 2.3.1.89). Catalysed by tetrahydrodipicolinate N-acetyltransferase: dapD (NWMN_1308).
6. N-Acetyl-L-2-amino-6-oxopimelate => N6-Acetyl-LL-2,6-diaminoheptanedioate. N6-Acetyl-LL-2,6-diaminoheptanedioate + 2-Oxoglutarate <=> N-Acetyl-L-2-amino-6-oxopimelate + L-Glutamate (R04467, EC 2.6.1.-). Catalysed by aminotransferase: NWMN_0919.
7. N6-Acetyl-LL-2,6-diaminoheptanedioate => LL-2,6-Diaminoheptanedioate. Reaction R02733. No gene is listed for this step.
8. LL-2,6-Diaminoheptanedioate => meso-2,6-Diaminoheptanedioate. Reaction R02735. No gene is listed for this step.
9. meso-2,6-Diaminoheptanedioate => L-Lysine. meso-2,6-Diaminoheptanedioate <=> L-Lysine + CO2 (R00451, EC 4.1.1.20). Catalysed by diaminopimelate decarboxylase: lysA (NWMN_1311).

Histidine biosynthesis, PRPP => histidine (module M00026, partly present)
1. 5-Phospho-alpha-D-ribose 1-diphosphate => 1-(5-Phospho-D-ribosyl)-ATP. 1-(5-Phospho-D-ribosyl)-ATP + Diphosphate <=> ATP + 5-Phospho-alpha-D-ribose 1-diphosphate (R01071, EC 2.4.2.17). Catalysed by ATP phosphoribosyltransferase: NWMN_2577.
2. 1-(5-Phospho-D-ribosyl)-ATP => Phosphoribosyl-AMP. 1-(5-Phospho-D-ribosyl)-ATP + H2O <=> Phosphoribosyl-AMP + Diphosphate (R04035, EC 3.6.1.31). Catalysed by phosphoribosyl-AMP cyclohydrolase / phosphoribosyl-ATP pyrophosphohydrolase: hisIE (NWMN_2570).
3. Phosphoribosyl-AMP => 5-(5-Phospho-D-ribosylaminoformimino)-1-(5-phosphoribosyl)-imidazole-4-carboxamide. Phosphoribosyl-AMP + H2O <=> 5-(5-Phospho-D-ribosylaminoformimino)-1-(5-phosphoribosyl)-imidazole-4-carboxamide (R04037, EC 3.5.4.19). Catalysed by phosphoribosyl-AMP cyclohydrolase / phosphoribosyl-ATP pyrophosphohydrolase: hisIE.
4. 5-(5-Phospho-D-ribosylaminoformimino)-1-(5-phosphoribosyl)-imidazole-4-carboxamide <=> N-(5'-Phospho-D-1'-ribulosylformimino)-5-amino-1-(5''-phospho-D-ribosyl)-4-imidazolecarboxamide (R04640, EC 5.3.1.16). Catalysed by phosphoribosylformimino-5-aminoimidazole carboxamide ribotide isomerase: hisA (NWMN_2572).
5. N-(5'-Phospho-D-1'-ribulosylformimino)-5-amino-1-(5''-phospho-D-ribosyl)-4-imidazolecarboxamide => D-erythro-1-(Imidazol-4-yl)glycerol 3-phosphate. N-(5'-Phospho-D-1'-ribulosylformimino)-5-amino-1-(5''-phospho-D-ribosyl)-4-imidazolecarboxamide + L-Glutamine <=> D-erythro-1-(Imidazol-4-yl)glycerol 3-phosphate + 1-(5'-Phosphoribosyl)-5-amino-4-imidazolecarboxamide + L-Glutamate (R04558, EC 4.3.2.10). Catalysed by imidazole glycerol-phosphate synthase subunit HisF: hisF (NWMN_2571); imidazole glycerol-phosphate synthase subunit HisH: hisH (NWMN_2573).
6. D-erythro-1-(Imidazol-4-yl)glycerol 3-phosphate => 3-(Imidazol-4-yl)-2-oxopropyl phosphate. D-erythro-1-(Imidazol-4-yl)glycerol 3-phosphate <=> 3-(Imidazol-4-yl)-2-oxopropyl phosphate + H2O (R03457, EC 4.2.1.19). Catalysed by imidazoleglycerol-phosphate dehydratase: hisB (NWMN_2574).
7. 3-(Imidazol-4-yl)-2-oxopropyl phosphate => L-Histidinol phosphate. L-Histidinol phosphate + 2-Oxoglutarate <=> 3-(Imidazol-4-yl)-2-oxopropyl phosphate + L-Glutamate (R03243, EC 2.6.1.9). Catalysed by histidinol-phosphate aminotransferase: hisC (NWMN_0692), hisC (NWMN_2575).
8. L-Histidinol phosphate => L-Histidinol. Reaction R03013. No gene is listed for this step.
9. L-Histidinol => L-Histidinal. L-Histidinol + NAD+ <=> L-Histidinal + NADH + H+ (R03012, EC 1.1.1.23). Catalysed by histidinol dehydrogenase: hisD (NWMN_2576).
10. L-Histidinal => L-Histidine. L-Histidinal + H2O + NAD+ <=> L-Histidine + NADH + H+ (R01163, EC 1.1.1.23). Catalysed by histidinol dehydrogenase: hisD.

Cysteine biosynthesis, methionine => cysteine (module M00609, partly present)
1. L-Methionine => S-Adenosyl-L-methionine. Orthophosphate + Diphosphate + S-Adenosyl-L-methionine <=> ATP + L-Methionine + H2O (R00177, EC 2.5.1.6). Catalysed by S-adenosylmethionine synthetase: metK (NWMN_1680).
2. S-Adenosyl-L-methionine => S-Adenosyl-L-homocysteine. Reaction R10404. No gene is listed for this step.
3. S-Adenosyl-L-homocysteine => S-Ribosyl-L-homocysteine. S-Adenosyl-L-homocysteine + H2O <=> S-Ribosyl-L-homocysteine + Adenine (R00194, EC 3.2.2.9). Catalysed by adenosylhomocysteine nucleosidase: pfs (NWMN_1501).
4. S-Ribosyl-L-homocysteine => L-Homocysteine. S-Ribosyl-L-homocysteine <=> (S)-4,5-Dihydroxypentane-2,3-dione + L-Homocysteine (R01291, EC 4.4.1.21). Catalysed by S-ribosylhomocysteine lyase: luxS (NWMN_2038).
5. L-Homocysteine => L-Cystathionine. O-Acetyl-L-serine + L-Homocysteine <=> L-Cystathionine + Acetate (R10305, EC 2.5.1.134). Catalysed by cystathionine beta-synthase (O-acetyl-L-serine): cysM (NWMN_0424).
6. L-Cystathionine => L-Cysteine. L-Cystathionine + H2O <=> L-Cysteine + Ammonia + 2-Oxobutanoate (R01001, EC 4.4.1.1). Catalysed by cystathionine gamma-lyase / homocysteine desulfhydrase: metB (NWMN_0425).

Ornithine biosynthesis, glutamate => ornithine (module M00028, partly present)
1. L-Glutamate => N-Acetyl-L-glutamate. Acetyl-CoA + L-Glutamate <=> CoA + N-Acetyl-L-glutamate (R00259, EC 2.3.1.1). Catalysed by glutamate N-acetyltransferase / amino-acid N-acetyltransferase: argJ (NWMN_0127).
2. N-Acetyl-L-glutamate => N-Acetyl-L-glutamate 5-phosphate. ATP + N-Acetyl-L-glutamate <=> ADP + N-Acetyl-L-glutamate 5-phosphate (R02649, EC 2.7.2.8). Catalysed by acetylglutamate kinase: NWMN_0126.
3. N-Acetyl-L-glutamate 5-phosphate => N-Acetyl-L-glutamate 5-semialdehyde. N-Acetyl-L-glutamate 5-semialdehyde + Orthophosphate + NADP+ <=> N-Acetyl-L-glutamate 5-phosphate + NADPH + H+ (R03443, EC 1.2.1.38). Catalysed by N-acetyl-gamma-glutamyl-phosphate reductase: argC (NWMN_0128).
4. N-Acetyl-L-glutamate 5-semialdehyde => N-Acetylornithine. Reaction R02283. No gene is listed for this step.
5. N-Acetylornithine => L-Ornithine. N-Acetylornithine + L-Glutamate <=> L-Ornithine + N-Acetyl-L-glutamate (R02282, EC 2.3.1.35). Catalysed by glutamate N-acetyltransferase / amino-acid N-acetyltransferase: argJ.

Phenylalanine biosynthesis, chorismate => phenylpyruvate => phenylalanine (module M00024, partly present)
1. Chorismate <=> Prephenate (R01715, EC 5.4.99.5). Catalysed by chorismate mutase: NWMN_1545; 3-deoxy-7-phosphoheptulonate synthase / chorismate mutase: NWMN_1630.
2. Prephenate => Phenylpyruvate. Prephenate <=> Phenylpyruvate + H2O + CO2 (R01373, EC 4.2.1.51). Catalysed by prephenate dehydratase: NWMN_1853.
3. Phenylpyruvate => L-Phenylalanine. L-Phenylalanine + 2-Oxoglutarate <=> Phenylpyruvate + L-Glutamate (R00694, EC 2.6.1.9). Catalysed by histidinol-phosphate aminotransferase: hisC.

Tyrosine biosynthesis, chorismate => HPP => tyrosine (module M00025, partly present)
1. Chorismate => Prephenate. Reaction R01715 (NWMN_1545, NWMN_1630), as in step 1 of module M00024.
2. Prephenate => 3-(4-Hydroxyphenyl)pyruvate. Prephenate + NAD+ <=> 3-(4-Hydroxyphenyl)pyruvate + CO2 + NADH + H+ (R01728, EC 1.3.1.12). Catalysed by prephenate dehydrogenase: tyrA (NWMN_1277).
3. 3-(4-Hydroxyphenyl)pyruvate => L-Tyrosine. L-Tyrosine + 2-Oxoglutarate <=> 3-(4-Hydroxyphenyl)pyruvate + L-Glutamate (R00734, EC 2.6.1.9). Catalysed by histidinol-phosphate aminotransferase: hisC.

Isoleucine biosynthesis, pyruvate => 2-oxobutanoate (module M00535, partly present)
1. Pyruvate => (R)-2-Methylmalate. Reaction R07399. No gene is listed for this step.
2. (R)-2-Methylmalate => 2-Methylmaleate. (R)-2-Methylmalate <=> 2-Methylmaleate + H2O (R03896, EC 4.2.1.35). Catalysed by 3-isopropylmalate/(R)-2-methylmalate dehydratase large subunit: leuC (NWMN_1965); 3-isopropylmalate/(R)-2-methylmalate dehydratase small subunit: leuD (NWMN_1966).
3. 2-Methylmaleate => D-erythro-3-Methylmalate. 2-Methylmaleate + H2O <=> D-erythro-3-Methylmalate (R03898, EC 4.2.1.35). Catalysed by 3-isopropylmalate/(R)-2-methylmalate dehydratase large subunit: leuC; 3-isopropylmalate/(R)-2-methylmalate dehydratase small subunit: leuD.
4. D-erythro-3-Methylmalate => 2-Oxobutanoate. 2-Oxobutanoate + CO2 + NADH + H+ <=> D-erythro-3-Methylmalate + NAD+ (R00994, EC 1.1.1.85). Catalysed by 3-isopropylmalate dehydrogenase: leuB (NWMN_1964).

Further reactions
- N-Succinyl-LL-2,6-diaminoheptanedioate => LL-2,6-Diaminoheptanedioate. N-Succinyl-LL-2,6-diaminoheptanedioate + H2O <=> Succinate + LL-2,6-Diaminoheptanedioate (R02734, EC 3.5.1.18). Catalysed by succinyl-diaminopimelate desuccinylase: NWMN_1644, NWMN_1929.
- L-Threonine => 2-Oxobutanoate. L-Threonine <=> 2-Oxobutanoate + Ammonia (R00996, EC 4.3.1.19). Catalysed by threonine dehydratase: ilvA (NWMN_1348), ilvA (NWMN_1967).
- L-Arginine => L-Ornithine + Urea. L-Arginine + H2O <=> L-Ornithine + Urea (R00551, EC 3.5.3.1). Catalysed by arginase: NWMN_2065.
- O-Phospho-L-homoserine => L-Threonine. O-Phospho-L-homoserine + H2O <=> L-Threonine + Orthophosphate (R01466, EC 4.2.3.1). Catalysed by threonine synthase: thrC (NWMN_1241).
- (S)-1-Pyrroline-5-carboxylate => L-Proline. L-Proline + NADP+ <=> (S)-1-Pyrroline-5-carboxylate + NADPH + H+ (R01251, EC 1.5.1.2). Catalysed by pyrroline-5-carboxylate reductase: NWMN_1410.
- 3-Phospho-D-glycerate <=> 3-Phosphonooxypyruvate. 3-Phospho-D-glycerate + NAD+ <=> 3-Phosphonooxypyruvate + NADH + H+ (R01513, EC 1.1.1.95). Catalysed by D-3-phosphoglycerate dehydrogenase / 2-oxoglutarate reductase: serA (NWMN_1617).
- L-Arogenate => L-Phenylalanine. L-Arogenate <=> L-Phenylalanine + H2O + CO2 (R00691, EC 4.2.1.51). Catalysed by prephenate dehydratase: NWMN_1853.
- D-Ribose 5-phosphate => 5-Phospho-alpha-D-ribose 1-diphosphate. ATP + D-Ribose 5-phosphate <=> AMP + 5-Phospho-alpha-D-ribose 1-diphosphate (R01049, EC 2.7.6.1). Catalysed by ribose-phosphate pyrophosphokinase: prs (NWMN_0463).
- Pyruvate => Oxaloacetate. ATP + Pyruvate + HCO3- <=> ADP + Orthophosphate + Oxaloacetate (R00344, EC 6.4.1.1). Catalysed by pyruvate carboxylase: pycA (NWMN_0979).
- 3-Methyl-2-oxobutanoic acid => alpha-Isopropylmalate. alpha-Isopropylmalate + CoA <=> Acetyl-CoA + 3-Methyl-2-oxobutanoic acid + H2O (R01213, EC 2.3.3.13). Catalysed by 2-isopropylmalate synthase: NWMN_0847, leuA (NWMN_1963).
- alpha-Isopropylmalate => (2R,3S)-3-Isopropylmalate. (2R,3S)-3-Isopropylmalate <=> alpha-Isopropylmalate (R10170, EC 4.2.1.33). Catalysed by 3-isopropylmalate/(R)-2-methylmalate dehydratase large subunit: leuC; 3-isopropylmalate/(R)-2-methylmalate dehydratase small subunit: leuD.
- (2R,3S)-3-Isopropylmalate => 4-Methyl-2-oxopentanoate. (2R,3S)-3-Isopropylmalate + NAD+ <=> 4-Methyl-2-oxopentanoate + CO2 + NADH + H+ (R10052, EC 1.1.1.85). Catalysed by 3-isopropylmalate dehydrogenase: leuB.
- L-Glutamate => L-Glutamine. ATP + L-Glutamate + Ammonia <=> ADP + Orthophosphate + L-Glutamine (R00253, EC 6.3.1.2). Catalysed by glutamine synthetase: glnA (NWMN_1217).
- L-Glutamine => L-Glutamate. 2 L-Glutamate + NADP+ <=> L-Glutamine + 2-Oxoglutarate + NADPH + H+ (R00114, EC 1.4.1.13). Catalysed by glutamate synthase (NADPH) large chain: gltB (NWMN_0436); glutamate synthase (NADPH) small chain: gltD (NWMN_0437).
- L-Threonine <=> Glycine. L-Threonine <=> Glycine + Acetaldehyde (R00751, EC 4.1.2.48). Catalysed by threonine aldolase: NWMN_1228.
- Glycine <=> L-Serine. 5,10-Methylenetetrahydrofolate + Glycine + H2O <=> Tetrahydrofolate + L-Serine (R00945, EC 2.1.2.1). Catalysed by glycine hydroxymethyltransferase: glyA (NWMN_2017).
- L-Serine => Pyruvate. L-Serine <=> Pyruvate + Ammonia (R00220, EC 4.3.1.17, 4.3.1.19). Catalysed by L-serine dehydratase: sdhA (NWMN_2429), sdhB (NWMN_2430); threonine dehydratase: ilvA.
- (S)-1-Pyrroline-5-carboxylate => L-Proline. L-Proline + NAD+ <=> (S)-1-Pyrroline-5-carboxylate + NADH + H+ (R01248, EC 1.5.1.2). Catalysed by pyrroline-5-carboxylate reductase: NWMN_1410.
- O-Phospho-L-serine => L-Cysteine. O-Phospho-L-serine + Hydrogen sulfide <=> L-Cysteine + Orthophosphate (R07274, EC 2.5.1.47). Catalysed by cysteine synthase: NWMN_0475.
- L-Histidinol => L-Histidine. L-Histidinol + 2 NAD+ + H2O <=> L-Histidine + 2 NADH + 2 H+ (R01158, EC 1.1.1.23). Catalysed by histidinol dehydrogenase: hisD.
- L-Leucine <=> 4-Methyl-2-oxopentanoate. L-Leucine + 2-Oxoglutarate <=> 4-Methyl-2-oxopentanoate + L-Glutamate (R01090, EC 2.6.1.42). Catalysed by branched-chain amino acid aminotransferase: ilvE.

Modules complete in this genome
- Cysteine biosynthesis, serine => cysteine (M00021)
- Shikimate pathway, phosphoenolpyruvate + erythrose-4P => chorismate (M00022)
- Tryptophan biosynthesis, chorismate => tryptophan (M00023)
- Formaldehyde assimilation, ribulose monophosphate pathway (M00345)
- Citrate cycle, first carbon oxidation, oxaloacetate => 2-oxoglutarate (M00010)
- Glycolysis, core module involving three-carbon compounds (M00002)
- PRPP biosynthesis, ribose-5P => PRPP (M00005)
- Pentose phosphate pathway, non-oxidative phase, fructose-6P => ribose-5P (M00007)
- Methionine biosynthesis, aspartate => homoserine => methionine (M00017)
- Threonine biosynthesis, aspartate => homoserine => threonine (M00018)
- Pentose phosphate pathway, archaea, fructose-6P => ribose-5P (M00580)
- Leucine biosynthesis, 2-oxoisovalerate => 2-oxoisocaproate (M00432)
- Arginine biosynthesis, ornithine => arginine (M00844)
